Model Exported from COBRA Toolbox (emilpaulitz/PCM): 2-Oxocarboxylic acid metabolism
Organism: an organism or community that the file does not name
111 reactions and 41 genes.

- 2-(3'-Methylthio)propylmalic acid -> 3-(3'-Methylthio)propylmalic acid in the chloroplast. 2-(3'-methylthio)propylmalate hydroxymutase, encoded by ATws_4_2G41720. Imported from aragem model, gpr from Uniprot
- 2-(3'-Methylthio)propylmalic acid -> 3-(3'-Methylthio)propylmalic acid in the chloroplast. 2-(3'-methylthio)propylmalate hydroxymutase, encoded by ATws_4_3G53980. Imported from aragem model, gpr from Uniprot
- 2-(3'-Methylthio)propylmalic acid -> 3-(3'-Methylthio)propylmalic acid in the chloroplast. 2-(3'-methylthio)propylmalate hydroxymutase, encoded by ATws_4_4G21670. Imported from aragem model, gpr from Uniprot
- 2-(4'-Methylthio)butylmalic acid -> 3-(4'-Methylthio)butylmalic acid in the chloroplast. 2-(3'-methylthio)butylmalate hydroxymutase, encoded by ATws_4_2G41720. Imported from aragem model, gpr from Uniprot
- 2-(4'-Methylthio)butylmalic acid -> 3-(4'-Methylthio)butylmalic acid in the chloroplast. 2-(3'-methylthio)butylmalate hydroxymutase, encoded by ATws_4_3G53980. Imported from aragem model, gpr from Uniprot
- 2-(4'-Methylthio)butylmalic acid -> 3-(4'-Methylthio)butylmalic acid in the chloroplast. 2-(3'-methylthio)butylmalate hydroxymutase, encoded by ATws_4_4G21670. Imported from aragem model, gpr from Uniprot
- 2-(5'-Methylthio)pentylmalic acid -> 3-(5'-Methylthio)pentylmalic acid in the chloroplast. 2-(3'-methylthio)pentylmalate hydroxymutase, encoded by ATws_4_2G41720. Imported from aragem model, gpr from Uniprot
- 2-(5'-Methylthio)pentylmalic acid -> 3-(5'-Methylthio)pentylmalic acid in the chloroplast. 2-(3'-methylthio)pentylmalate hydroxymutase, encoded by ATws_4_3G53980. Imported from aragem model, gpr from Uniprot
- 2-(5'-Methylthio)pentylmalic acid -> 3-(5'-Methylthio)pentylmalic acid in the chloroplast. 2-(3'-methylthio)pentylmalate hydroxymutase, encoded by ATws_4_4G21670. Imported from aragem model, gpr from Uniprot
- 2-(6'-Methylthio)hexylmalic acid -> 3-(6'-Methylthio)hexylmalic acid in the chloroplast. 2-(3'-methylthio)hexylmalate hydroxymutase, encoded by ATws_4_2G41720. Imported from aragem model, gpr from Uniprot
- 2-(6'-Methylthio)hexylmalic acid -> 3-(6'-Methylthio)hexylmalic acid in the chloroplast. 2-(3'-methylthio)hexylmalate hydroxymutase, encoded by ATws_4_3G53980. Imported from aragem model, gpr from Uniprot
- 2-(6'-Methylthio)hexylmalic acid -> 3-(6'-Methylthio)hexylmalic acid in the chloroplast. 2-(3'-methylthio)hexylmalate hydroxymutase, encoded by ATws_4_4G21670. Imported from aragem model, gpr from Uniprot
- 2-(7'-Methylthio)heptylmalic acid -> 3-(7'-Methylthio)heptylmalic acid in the chloroplast. 2-(3'-methylthio)heptylmalate hydroxymutase, encoded by ATws_4_2G41720. Imported from aragem model, gpr from Uniprot
- 2-(7'-Methylthio)heptylmalic acid -> 3-(7'-Methylthio)heptylmalic acid in the chloroplast. 2-(3'-methylthio)heptylmalate hydroxymutase, encoded by ATws_4_3G53980. Imported from aragem model, gpr from Uniprot
- 2-(7'-Methylthio)heptylmalic acid -> 3-(7'-Methylthio)heptylmalic acid in the chloroplast. 2-(3'-methylthio)heptylmalate hydroxymutase, encoded by ATws_4_4G21670. Imported from aragem model, gpr from Uniprot
- 2 Pyruvate + H+, proton -> 2-Acetolactate + CO2, carbon dioxide in the chloroplast. pyruvate:pyruvate acetaldehydetransferase (decarboxylating); (EC 2.2.1.6), encoded by ATws_4_3G43950.
- ThPP, Thiamine pyrophosphate + 2-Acetolactate -> Pyruvate + 2-(alpha-Hydroxyethyl)thiamine diphosphate in the chloroplast. (S)-2-Acetolactate pyruvate-lyase (carboxylating) (EC 2.2.1.6), encoded by ATws_4_3G43950.
- Pyruvate + 2-(alpha-Hydroxyethyl)thiamine diphosphate -> ThPP, Thiamine pyrophosphate + 2-Acetolactate in the chloroplast. (S)-2-Acetolactate pyruvate-lyase (carboxylating) (reversible) (EC 2.2.1.6), encoded by ATws_4_3G43950.
- H2O, water + Pyruvate + [FA0705] CoA 2:0 [Acetyl coenzyme A] + H+, proton -> (R)-2-Methylmalate + Coenzyme A in the chloroplast. rxn05109, no gene assigned. Evidence and GPR from Uniprot or BRENDA
- (R)-2-Methylmalate -> H2O, water + 2-Methylmaleate in the chloroplast. (R)-2-methylmalate hydro-lyase (2-methylmaleate-forming), encoded by ATws_4_4G21670. Evidence and GPR from Uniprot or BRENDA
- H2O, water + [FA0705] CoA 2:0 [Acetyl coenzyme A] + Oxaloacetate -> H+, proton + Citrate + Coenzyme A in the chloroplast. acetyl-CoA:oxaloacetate C-acetyltransferase (thioester-hydrolysing) (EC 2.3.3.1, 2.3.3.3, 2.3.3.5, 2.3.3.16), no gene assigned.
- [FA0705] CoA 2:0 [Acetyl coenzyme A] + Glutamate + H+, proton -> N-Acetyl-L-glutamate + Coenzyme A in the chloroplast. acetyl-CoA:L-glutamate N-acetyltransferase, encoded by ATws_4_4G44870.
- N-Acetyl-L-glutamate + Coenzyme A -> [FA0705] CoA 2:0 [Acetyl coenzyme A] + Glutamate + H+, proton in the chloroplast. acetyl-CoA:L-glutamate N-acetyltransferase (reversible), encoded by ATws_4_4G44870.
- H2O, water + [FA0705] CoA 2:0 [Acetyl coenzyme A] + 3-Methyl-2-oxobutanoate -> H+, proton + alpha-Isopropylmalate + Coenzyme A in the chloroplast. acetyl-CoA:3-methyl-2-oxobutanoate C-acetyltransferase (thioester-hydrolysing, carboxymethyl-forming); (EC 2.3.3.13), encoded by ATws_4_1G27240.
- Nicotinamide adenine dinucleotide - reduced + 2 H+, proton + 2-Oxobutanoate + CO2, carbon dioxide -> D-erythro-3-Methylmalate + Nicotinamide adenine dinucleotide in the chloroplast. (2R,3S)-3-methylmalate:NAD+ oxidoreductase, encoded by ATws_4_1G72990.
- D-erythro-3-Methylmalate + Nicotinamide adenine dinucleotide -> Nicotinamide adenine dinucleotide - reduced + 2 H+, proton + 2-Oxobutanoate + CO2, carbon dioxide in the chloroplast. (2R,3S)-3-methylmalate:NAD+ oxidoreductase (reversible), encoded by ATws_4_1G72990.
- 3 H+, proton + 2-Oxoadipate + Coenzyme A + Nicotinamide adenine dinucleotide -> Nicotinamide adenine dinucleotide - reduced + Glutaryl-CoA + CO2, carbon dioxide in the chloroplast. 2-oxoadipate dehydrogenase complex, encoded by ATws_4_1G21900. Imported from aragem model, gpr from Uniprot
- Nicotinamide adenine dinucleotide phosphate - reduced + alpha-Ketoglutarate, 2-Oxoglutarate + CO2, carbon dioxide -> Nicotinamide adenine dinucleotide phosphate + Isocitrate in the chloroplast. Isocitrate:NADP+ oxidoreductase (decarboxylating) (reversible) (EC 1.1.1.42), no gene assigned.
- Nicotinamide adenine dinucleotide phosphate + Isocitrate -> Nicotinamide adenine dinucleotide phosphate - reduced + alpha-Ketoglutarate, 2-Oxoglutarate + CO2, carbon dioxide in the chloroplast. Isocitrate:NADP+ oxidoreductase (decarboxylating) (EC 1.1.1.42), no gene assigned.
- alpha-Ketoglutarate, 2-Oxoglutarate + Aspartate -> Glutamate + Oxaloacetate in the chloroplast. L-Aspartate:2-oxoglutarate aminotransferase (EC 2.6.1.1), encoded by ATws_4_2G21940.
- Glutamate + Oxaloacetate -> alpha-Ketoglutarate, 2-Oxoglutarate + Aspartate in the chloroplast. L-Aspartate:2-oxoglutarate aminotransferase (reversible) (EC 2.6.1.1), encoded by ATws_4_2G21940.
- alpha-Ketoglutarate, 2-Oxoglutarate + Aspartate -> Glutamate + Oxaloacetate in the chloroplast. L-Aspartate:2-oxoglutarate aminotransferase (EC 2.6.1.1), encoded by ATws_4_4G39230.
- Glutamate + Oxaloacetate -> alpha-Ketoglutarate, 2-Oxoglutarate + Aspartate in the chloroplast. L-Aspartate:2-oxoglutarate aminotransferase (reversible) (EC 2.6.1.1), encoded by ATws_4_4G39230.
- alpha-Ketoglutarate, 2-Oxoglutarate + Phenylalanine -> Glutamate + Phenylpyruvate in the chloroplast. L-Phenylalanine:2-oxoglutarate aminotransferase (EC 2.6.1.1, 2.6.1.9), encoded by ATws_4_2G21940.
- Glutamate + Phenylpyruvate -> alpha-Ketoglutarate, 2-Oxoglutarate + Phenylalanine in the chloroplast. L-Phenylalanine:2-oxoglutarate aminotransferase (reversible) (EC 2.6.1.1, 2.6.1.9), encoded by ATws_4_2G21940.
- alpha-Ketoglutarate, 2-Oxoglutarate + Phenylalanine -> Glutamate + Phenylpyruvate in the chloroplast. L-Phenylalanine:2-oxoglutarate aminotransferase (EC 2.6.1.1, 2.6.1.9), encoded by ATws_4_4G39230.
- Glutamate + Phenylpyruvate -> alpha-Ketoglutarate, 2-Oxoglutarate + Phenylalanine in the chloroplast. L-Phenylalanine:2-oxoglutarate aminotransferase (reversible) (EC 2.6.1.1, 2.6.1.9), encoded by ATws_4_4G39230.
- alpha-Ketoglutarate, 2-Oxoglutarate + L-Leucine -> Glutamate + 4-Methyl-2-oxopentanoate in the chloroplast. L-Leucine:2-oxoglutarate aminotransferase (EC 2.6.1.42), encoded by ATws_4_3G45020.
- Glutamate + 4-Methyl-2-oxopentanoate -> alpha-Ketoglutarate, 2-Oxoglutarate + L-Leucine in the chloroplast. L-Leucine:2-oxoglutarate aminotransferase (reversible) (EC 2.6.1.42), encoded by ATws_4_3G45020.
- alpha-Ketoglutarate, 2-Oxoglutarate + L-Valine -> Glutamate + 3-Methyl-2-oxobutanoate in the chloroplast. L-Valine:2-oxoglutarate aminotransferase (EC 2.6.1.42), encoded by ATws_4_3G45020.
- Glutamate + 3-Methyl-2-oxobutanoate -> alpha-Ketoglutarate, 2-Oxoglutarate + L-Valine in the chloroplast. L-Valine:2-oxoglutarate aminotransferase (reversible) (EC 2.6.1.42), encoded by ATws_4_3G45020.
- alpha-Ketoglutarate, 2-Oxoglutarate + H+, proton + L-Isoleucine -> Glutamate + (S)-3-Methyl-2-oxopentanoic acid in the chloroplast. L-Isoleucine:2-oxoglutarate aminotransferase (EC 2.6.1.42), encoded by ATws_4_3G45020.
- Glutamate + (S)-3-Methyl-2-oxopentanoic acid -> alpha-Ketoglutarate, 2-Oxoglutarate + H+, proton + L-Isoleucine in the chloroplast. L-Isoleucine:2-oxoglutarate aminotransferase (reversible) (EC 2.6.1.42), encoded by ATws_4_3G45020.
- alpha-Ketoglutarate, 2-Oxoglutarate + H+, proton + N-Acetylornithine -> Glutamate + N-Acetyl-L-glutamate 5-semialdehyde in the chloroplast. N2-Acetyl-L-ornithine:2-oxoglutarate aminotransferase (EC 2.6.1.11), encoded by ATws_4_1G73030.
- Glutamate + H+, proton + N-Acetylornithine -> L-Ornithine + N-Acetyl-L-glutamate in the chloroplast. N2-Acetyl-L-ornithine:L-glutamate N-acetyltransferase (EC 2.3.1.35), no gene assigned.
- Adenosine 5-triphosphate + H+, proton + N-Acetyl-L-glutamate -> Adenosine 5-diphosphate + N-Acetyl-L-glutamate 5-phosphate in the chloroplast. ATP:N-acetyl-L-glutamate 5-phosphotransferase (EC 2.7.2.8), encoded by ATws_4_3G52680.
- Adenosine 5-diphosphate + N-Acetyl-L-glutamate 5-phosphate -> Adenosine 5-triphosphate + H+, proton + N-Acetyl-L-glutamate in the chloroplast. ATP:N-acetyl-L-glutamate 5-phosphotransferase (reversible) (EC 2.7.2.8), encoded by ATws_4_3G52680.
- Adenosine 5-triphosphate + Aspartate -> Adenosine 5-diphosphate + Aspartyl-4-phosphate in the chloroplast. ATP:L-aspartate 4-phosphotransferase (EC 2.7.2.4), encoded by ATws_4_1G38020.
- Nicotinamide adenine dinucleotide phosphate - reduced + H+, proton + Aspartyl-4-phosphate -> Nicotinamide adenine dinucleotide phosphate + Orthophosphate + Aspartate 4-semialdehyde in the chloroplast. L-Aspartate-4-semialdehyde:NADP+ oxidoreductase (phosphorylating) (reversible) (EC 1.2.1.11), no gene assigned.
- Nicotinamide adenine dinucleotide phosphate + Orthophosphate + Aspartate 4-semialdehyde -> Nicotinamide adenine dinucleotide phosphate - reduced + H+, proton + Aspartyl-4-phosphate in the chloroplast. L-Aspartate-4-semialdehyde:NADP+ oxidoreductase (phosphorylating) (EC 1.2.1.11), no gene assigned.
- 3 H+, proton + 2-Oxoadipate + Coenzyme A + Nicotinamide adenine dinucleotide -> Nicotinamide adenine dinucleotide - reduced + Glutaryl-CoA + CO2, carbon dioxide in the chloroplast. 2-oxoadipate dehydrogenase complex, encoded by ATws_4_1G25140. Imported from aragem model, gpr from Uniprot
- Nicotinamide adenine dinucleotide - reduced + (S)-2-Methylbutanoyl-CoA + CO2, carbon dioxide -> 3 H+, proton + (S)-3-Methyl-2-oxopentanoic acid + Coenzyme A + Nicotinamide adenine dinucleotide in the chloroplast. (S)-3-methyl-2-oxopentanoate:NAD+ 2-oxidoreductase (CoA-methylbutanoylating) (reversible), encoded by ATws_4_CG10370. Evidence and GPR from Uniprot or BRENDA
- 3 H+, proton + 2-Oxoadipate + Coenzyme A + Nicotinamide adenine dinucleotide -> Nicotinamide adenine dinucleotide - reduced + Glutaryl-CoA + CO2, carbon dioxide in the chloroplast. 2-oxoadipate dehydrogenase complex, encoded by ATws_4_1G42450. Imported from aragem model, gpr from Uniprot
- Nicotinamide adenine dinucleotide - reduced + (S)-2-Methylbutanoyl-CoA + CO2, carbon dioxide -> 3 H+, proton + (S)-3-Methyl-2-oxopentanoic acid + Coenzyme A + Nicotinamide adenine dinucleotide in the chloroplast. (S)-3-methyl-2-oxopentanoate:NAD+ 2-oxidoreductase (CoA-methylbutanoylating) (reversible), encoded by ATws_4_CG10480. Evidence and GPR from Uniprot or BRENDA
- 3 H+, proton + 2-Oxoadipate + Coenzyme A + Nicotinamide adenine dinucleotide -> Nicotinamide adenine dinucleotide - reduced + Glutaryl-CoA + CO2, carbon dioxide in the chloroplast. 2-oxoadipate dehydrogenase complex, encoded by ATws_4_1G53010. Imported from aragem model, gpr from Uniprot
- Nicotinamide adenine dinucleotide - reduced + (S)-2-Methylbutanoyl-CoA + CO2, carbon dioxide -> 3 H+, proton + (S)-3-Methyl-2-oxopentanoic acid + Coenzyme A + Nicotinamide adenine dinucleotide in the chloroplast. (S)-3-methyl-2-oxopentanoate:NAD+ 2-oxidoreductase (CoA-methylbutanoylating) (reversible), encoded by ATws_4_CG10550. Evidence and GPR from Uniprot or BRENDA
- 3 H+, proton + 2-Oxoadipate + Coenzyme A + Nicotinamide adenine dinucleotide -> Nicotinamide adenine dinucleotide - reduced + Glutaryl-CoA + CO2, carbon dioxide in the chloroplast. 2-oxoadipate dehydrogenase complex, encoded by ATws_4_1G71970. Imported from aragem model, gpr from Uniprot
- Nicotinamide adenine dinucleotide - reduced + (S)-2-Methylbutanoyl-CoA + CO2, carbon dioxide -> 3 H+, proton + (S)-3-Methyl-2-oxopentanoic acid + Coenzyme A + Nicotinamide adenine dinucleotide in the chloroplast. (S)-3-methyl-2-oxopentanoate:NAD+ 2-oxidoreductase (CoA-methylbutanoylating) (reversible), encoded by ATws_4_CG10670. Evidence and GPR from Uniprot or BRENDA
- 3 H+, proton + 2-Oxoadipate + Coenzyme A + Nicotinamide adenine dinucleotide -> Nicotinamide adenine dinucleotide - reduced + Glutaryl-CoA + CO2, carbon dioxide in the chloroplast. 2-oxoadipate dehydrogenase complex, encoded by ATws_4_3G20840. Imported from aragem model, gpr from Uniprot
- 3 H+, proton + 2-Oxoadipate + Coenzyme A + Nicotinamide adenine dinucleotide -> Nicotinamide adenine dinucleotide - reduced + Glutaryl-CoA + CO2, carbon dioxide in the chloroplast. 2-oxoadipate dehydrogenase complex, encoded by ATws_4_3G35450. Imported from aragem model, gpr from Uniprot
- 3 H+, proton + 2-Oxoadipate + Coenzyme A + Nicotinamide adenine dinucleotide -> Nicotinamide adenine dinucleotide - reduced + Glutaryl-CoA + CO2, carbon dioxide in the chloroplast. 2-oxoadipate dehydrogenase complex, encoded by ATws_4_3G51840. Imported from aragem model, gpr from Uniprot
- 3 H+, proton + (S)-3-Methyl-2-oxopentanoic acid + Coenzyme A + Nicotinamide adenine dinucleotide -> Nicotinamide adenine dinucleotide - reduced + (S)-2-Methylbutanoyl-CoA + CO2, carbon dioxide in the chloroplast. (S)-3-methyl-2-oxopentanoate:NAD+ 2-oxidoreductase (CoA-methylbutanoylating), encoded by ATws_4_CG10370. Evidence and GPR from Uniprot or BRENDA
- 3 H+, proton + (S)-3-Methyl-2-oxopentanoic acid + Coenzyme A + Nicotinamide adenine dinucleotide -> Nicotinamide adenine dinucleotide - reduced + (S)-2-Methylbutanoyl-CoA + CO2, carbon dioxide in the chloroplast. (S)-3-methyl-2-oxopentanoate:NAD+ 2-oxidoreductase (CoA-methylbutanoylating), encoded by ATws_4_CG10480. Evidence and GPR from Uniprot or BRENDA
- 3 H+, proton + (S)-3-Methyl-2-oxopentanoic acid + Coenzyme A + Nicotinamide adenine dinucleotide -> Nicotinamide adenine dinucleotide - reduced + (S)-2-Methylbutanoyl-CoA + CO2, carbon dioxide in the chloroplast. (S)-3-methyl-2-oxopentanoate:NAD+ 2-oxidoreductase (CoA-methylbutanoylating), encoded by ATws_4_CG10550. Evidence and GPR from Uniprot or BRENDA
- 3 H+, proton + (S)-3-Methyl-2-oxopentanoic acid + Coenzyme A + Nicotinamide adenine dinucleotide -> Nicotinamide adenine dinucleotide - reduced + (S)-2-Methylbutanoyl-CoA + CO2, carbon dioxide in the chloroplast. (S)-3-methyl-2-oxopentanoate:NAD+ 2-oxidoreductase (CoA-methylbutanoylating), encoded by ATws_4_CG10670. Evidence and GPR from Uniprot or BRENDA
- Nicotinamide adenine dinucleotide phosphate + Orthophosphate + H+, proton + N-Acetyl-L-glutamate 5-semialdehyde -> Nicotinamide adenine dinucleotide phosphate - reduced + N-Acetyl-L-glutamate 5-phosphate in the chloroplast. N-acetyl-L-glutamate-5-semialdehyde:NADP+ 5-oxidoreductase (phosphrylating) (EC 1.2.1.38), encoded by ATws_4_2G19800.
- Nicotinamide adenine dinucleotide phosphate - reduced + N-Acetyl-L-glutamate 5-phosphate -> Nicotinamide adenine dinucleotide phosphate + Orthophosphate + H+, proton + N-Acetyl-L-glutamate 5-semialdehyde in the chloroplast. N-acetyl-L-glutamate-5-semialdehyde:NADP+ 5-oxidoreductase (phosphrylating) (reversible) (EC 1.2.1.38), encoded by ATws_4_2G19800.
- 2 H+, proton + alpha-Isopropylmalate -> H2O, water + 2-Isopropylmaleate in the chloroplast. 2-Isopropylmalate hydro-lyase (EC 4.2.1.33), encoded by ATws_4_2G41710 and ATws_4_4G21670.
- H2O, water + N-Acetylornithine -> Acetate + L-Ornithine + H+, proton in the chloroplast. N2-acetyl-L-ornithine amidohydrolase, no gene assigned. Evidence and GPR from Uniprot or BRENDA
- 2 H+, proton + (2R,3S)-3-Isopropylmalate -> H2O, water + 2-Isopropylmaleate in the chloroplast. 3-Isopropylmalate hydro-lyase (EC 4.2.1.33), encoded by ATws_4_2G41710 and ATws_4_4G21670.
- H2O, water + [FA0705] CoA 2:0 [Acetyl coenzyme A] + 3-Methyl-2-oxobutanoate -> H+, proton + alpha-Isopropylmalate + Coenzyme A in the chloroplast. acetyl-CoA:3-methyl-2-oxobutanoate C-acetyltransferase (thioester-hydrolysing, carboxymethyl-forming); (EC 2.3.3.13), encoded by ATws_4_1G66770.
- H+, proton + (2R,3S)-3-Isopropylmalate + Nicotinamide adenine dinucleotide -> Nicotinamide adenine dinucleotide - reduced + (2S)-2-Isopropyl-3-oxosuccinate in the chloroplast. (2R,3S)-3-isopropylmalate:NAD+ oxidoreductase (EC 1.1.1.85), encoded by ATws_4_1G72990.
- (2S)-2-Isopropyl-3-oxosuccinate -> H+, proton + 4-Methyl-2-oxopentanoate + CO2, carbon dioxide in the chloroplast. 2-Oxo-4-methyl-3-carboxypentanoate decarboxylation (EC 1.1.1.85), encoded by ATws_4_1G72990.
- Nicotinamide adenine dinucleotide phosphate - reduced + H+, proton + 3-Hydroxy-3-methyl-2-oxobutanoic acid -> Nicotinamide adenine dinucleotide phosphate + (R)-2,3-dihydroxy-3-methylbutanoate in the chloroplast. (R)-2,3-Dihydroxy-3-methylbutanoate:NADP+ oxidoreductase (isomerizing) (reversible) (EC 1.1.1.86), encoded by ATws_4_3G53660.
- Nicotinamide adenine dinucleotide phosphate + (R)-2,3-dihydroxy-3-methylbutanoate -> Nicotinamide adenine dinucleotide phosphate - reduced + H+, proton + 3-Hydroxy-3-methyl-2-oxobutanoic acid in the chloroplast. (R)-2,3-Dihydroxy-3-methylbutanoate:NADP+ oxidoreductase (isomerizing) (EC 1.1.1.86), encoded by ATws_4_3G53660.
- Nicotinamide adenine dinucleotide phosphate - reduced + H+, proton + (R)-3-Hydroxy-3-methyl-2-oxopentanoate -> Nicotinamide adenine dinucleotide phosphate + (R)-2,3-Dihydroxy-3-methylpentanoate in the chloroplast. (R)-2,3-Dihydroxy-3-methylpentanoate:NADP+ oxidoreductase (isomerizing) (reversible) (EC 1.1.1.86), encoded by ATws_4_3G53660.
- Nicotinamide adenine dinucleotide phosphate + (R)-2,3-Dihydroxy-3-methylpentanoate -> Nicotinamide adenine dinucleotide phosphate - reduced + H+, proton + (R)-3-Hydroxy-3-methyl-2-oxopentanoate in the chloroplast. (R)-2,3-Dihydroxy-3-methylpentanoate:NADP+ oxidoreductase (isomerizing) (EC 1.1.1.86), encoded by ATws_4_3G53660.
- Pyruvate + 2 H+, proton + 2-Oxobutanoate -> (S)-2-Aceto-2-hydroxybutanoate + CO2, carbon dioxide in the chloroplast. pyruvate:2-oxobutanoate acetaldehydetransferase (decarboxylating) (EC 2.2.1.6), encoded by ATws_4_3G43950.
- (S)-2-Aceto-2-hydroxybutanoate -> (R)-3-Hydroxy-3-methyl-2-oxopentanoate in the chloroplast. (S)-2-Aceto-2-hydroxybutanoate:NADP+ oxidoreductase (isomerizing) (EC 1.1.1.86), encoded by ATws_4_3G53660.
- (R)-3-Hydroxy-3-methyl-2-oxopentanoate -> (S)-2-Aceto-2-hydroxybutanoate in the chloroplast. (S)-2-Aceto-2-hydroxybutanoate:NADP+ oxidoreductase (isomerizing) (reversible) (EC 1.1.1.86), encoded by ATws_4_3G53660.
- (R)-2,3-Dihydroxy-3-methylpentanoate -> H2O, water + (S)-3-Methyl-2-oxopentanoic acid in the chloroplast. (R)-2,3-Dihydroxy-3-methylpentanoate hydro-lyase (EC 4.2.1.9), encoded by ATws_4_3G32930.
- H2O, water + [FA0705] CoA 2:0 [Acetyl coenzyme A] + 3-Methyl-2-oxobutanoate -> H+, proton + alpha-Isopropylmalate + Coenzyme A in the chloroplast. acetyl-CoA:3-methyl-2-oxobutanoate C-acetyltransferase (thioester-hydrolysing, carboxymethyl-forming); (EC 2.3.3.13), encoded by ATws_4_5G29630.
- alpha-Isopropylmalate -> (2R,3S)-3-Isopropylmalate in the chloroplast. (2R,3S)-3-isopropylmalate hydro-lyase (2-isopropylmaleate-forming) (reversible) (EC 4.2.1.33), encoded by ATws_4_2G41710 and ATws_4_4G21670.
- (2R,3S)-3-Isopropylmalate + Nicotinamide adenine dinucleotide -> Nicotinamide adenine dinucleotide - reduced + 4-Methyl-2-oxopentanoate + CO2, carbon dioxide in the chloroplast. (2R,3S)-3-isopropylmalate:NAD+ oxidoreductase (EC 1.1.1.85), encoded by ATws_4_1G72990.
- 4-Methyl-2-oxopentanoate + Coenzyme A + Nicotinamide adenine dinucleotide -> Nicotinamide adenine dinucleotide - reduced + 3-Methylbutanoyl-CoA + CO2, carbon dioxide in the chloroplast. 4-methyl-2-oxopentanoate:NAD+ oxidoreductase (CoA-mehtylpropanoylating), no gene assigned. Evidence and GPR from Uniprot or BRENDA
- (2R,3S)-3-Isopropylmalate -> alpha-Isopropylmalate in the chloroplast. (2R,3S)-3-isopropylmalate hydro-lyase (2-isopropylmaleate-forming) (EC 4.2.1.33), encoded by ATws_4_2G41710 and ATws_4_4G21670.
- H2O, water + [FA0705] CoA 2:0 [Acetyl coenzyme A] + 3-Methyl-2-oxobutanoate -> H+, proton + alpha-Isopropylmalate + Coenzyme A in the chloroplast. acetyl-CoA:3-methyl-2-oxobutanoate C-acetyltransferase (thioester-hydrolysing, carboxymethyl-forming); (EC 2.3.3.13), encoded by ATws_4_5G29640.
- H2O, water + cis-Aconitate -> Citrate in the chloroplast. citrate hydro-lyase (cis-aconitate-forming) (reversible) (EC 4.2.1.3), encoded by ATws_4_2G13810.
- Citrate -> Isocitrate in the chloroplast. citrate hydroxymutase (EC 4.2.1.3), encoded by ATws_4_2G13810.
- Isocitrate -> Citrate in the chloroplast. citrate hydroxymutase (reversible) (EC 4.2.1.3), encoded by ATws_4_2G13810.
- Citrate -> H2O, water + cis-Aconitate in the chloroplast. citrate hydro-lyase (cis-aconitate-forming) (EC 4.2.1.3), encoded by ATws_4_2G13810.
- H2O, water + cis-Aconitate -> Isocitrate in the chloroplast. isocitrate hydro-lyase (cis-aconitate-forming) (reversible) (EC 4.2.1.3), encoded by ATws_4_2G13810.
- Isocitrate -> H2O, water + cis-Aconitate in the chloroplast. isocitrate hydro-lyase (cis-aconitate-forming) (EC 4.2.1.3), encoded by ATws_4_2G13810.
- H2O, water + 2-Methylmaleate -> D-erythro-3-Methylmalate in the chloroplast. 2-methylmaleate hydratase;, encoded by ATws_4_4G21670. Evidence and GPR from Uniprot or BRENDA
- H2O, water + 2-Isopropylmaleate -> 2 H+, proton + alpha-Isopropylmalate in the chloroplast. 2-Isopropylmalate hydro-lyase (reversible) (EC 4.2.1.33), encoded by ATws_4_2G41710 and ATws_4_4G21670.
- H2O, water + 2-Isopropylmaleate -> 2 H+, proton + (2R,3S)-3-Isopropylmalate in the chloroplast. 3-Isopropylmalate hydro-lyase (reversible) (EC 4.2.1.33), encoded by ATws_4_2G41710 and ATws_4_4G21670.
- H2O, water + 3-Methyl-2-oxobutanoate -> (R)-2,3-dihydroxy-3-methylbutanoate in the chloroplast. (R)-2,3-Dihydroxy-3-methylbutanoate hydro-lyase (reversible) (EC 4.2.1.9), encoded by ATws_4_3G32930.
- (R)-2,3-dihydroxy-3-methylbutanoate -> H2O, water + 3-Methyl-2-oxobutanoate in the chloroplast. (R)-2,3-Dihydroxy-3-methylbutanoate hydro-lyase (EC 4.2.1.9), encoded by ATws_4_3G32930.
- Glutamate + N-Acetyl-L-glutamate 5-semialdehyde -> alpha-Ketoglutarate, 2-Oxoglutarate + H+, proton + N-Acetylornithine in the chloroplast. N2-Acetyl-L-ornithine:2-oxoglutarate aminotransferase (reversible) (EC 2.6.1.11), encoded by ATws_4_1G73030.
- alpha-Ketoglutarate, 2-Oxoglutarate + Coenzyme A + Nicotinamide adenine dinucleotide -> Nicotinamide adenine dinucleotide - reduced + H+, proton + Succinyl-CoA + CO2, carbon dioxide in the chloroplast. 2-oxoglutarate:NAD+ 2-oxidoreductase (CoA-succinylating);, encoded by ATws_4_3G26100. Evidence and GPR from Uniprot or BRENDA
- Adenosine 5-triphosphate + Aspartate -> Adenosine 5-diphosphate + Aspartyl-4-phosphate in the chloroplast. ATP:L-aspartate 4-phosphotransferase (EC 2.7.2.4), encoded by ATws_4_3G11090.
- Adenosine 5-triphosphate + Aspartate -> Adenosine 5-diphosphate + Aspartyl-4-phosphate in the chloroplast. ATP:L-aspartate 4-phosphotransferase (EC 2.7.2.4), encoded by ATws_4_4G27160.
- Adenosine 5-triphosphate + Aspartate -> Adenosine 5-diphosphate + Aspartyl-4-phosphate in the chloroplast. ATP:L-aspartate 4-phosphotransferase (EC 2.7.2.4), encoded by ATws_4_5G21050.
- L-Methionine + 2-Oxo acid -> L-Amino acid + 4-Methylthio-2-oxobutanoic acid in the chloroplast. L-methionine:2-oxo-acid aminotransferase, encoded by ATws_4_3G45020. Evidence and GPR from Uniprot or BRENDA
- L-Amino acid + 2-Oxo-8-methylthiooctanoic acid -> 2-Oxo acid + Tetrahomomethionine in the chloroplast. tetrahomomethionine:2-oxo-acid aminotransferase, encoded by ATws_4_2G17690. Imported from aragem model, gpr from Uniprot
- L-Amino acid + 2-Oxo-8-methylthiooctanoic acid -> 2-Oxo acid + Tetrahomomethionine in the chloroplast. tetrahomomethionine:2-oxo-acid aminotransferase, encoded by ATws_4_2G21940. Imported from aragem model, gpr from Uniprot
- L-Amino acid + 2-Oxo-8-methylthiooctanoic acid -> 2-Oxo acid + Tetrahomomethionine in the chloroplast. tetrahomomethionine:2-oxo-acid aminotransferase, encoded by ATws_4_2G27940. Imported from aragem model, gpr from Uniprot
- L-Amino acid + 2-Oxo-8-methylthiooctanoic acid -> 2-Oxo acid + Tetrahomomethionine in the chloroplast. tetrahomomethionine:2-oxo-acid aminotransferase, encoded by ATws_4_3G45020. Imported from aragem model, gpr from Uniprot
- L-Amino acid + 2-Oxo-8-methylthiooctanoic acid -> 2-Oxo acid + Tetrahomomethionine in the chloroplast. tetrahomomethionine:2-oxo-acid aminotransferase, encoded by ATws_4_4G39230. Imported from aragem model, gpr from Uniprot
- L-Amino acid + 2-Oxo-8-methylthiooctanoic acid -> 2-Oxo acid + Tetrahomomethionine in the chloroplast. tetrahomomethionine:2-oxo-acid aminotransferase, encoded by ATws_4_4G42880. Imported from aragem model, gpr from Uniprot
- L-Amino acid + 2-Oxo-8-methylthiooctanoic acid -> 2-Oxo acid + Tetrahomomethionine in the chloroplast. tetrahomomethionine:2-oxo-acid aminotransferase, encoded by ATws_4_5G56270. Imported from aragem model, gpr from Uniprot

Genes: ATws_4_3G43950, ATws_4_4G44870, ATws_4_2G21940, ATws_4_4G39230, ATws_4_1G38020, ATws_4_3G11090, ATws_4_4G27160, ATws_4_5G21050, ATws_4_1G72990, ATws_4_3G45020, ATws_4_1G27240, ATws_4_1G66770, ATws_4_5G29630, ATws_4_5G29640, ATws_4_2G13810, ATws_4_1G21900, ATws_4_1G25140, ATws_4_1G42450, ATws_4_1G53010, ATws_4_1G71970, ATws_4_3G20840, ATws_4_3G35450, ATws_4_3G51840, ATws_4_1G73030, ATws_4_3G52680, ATws_4_CG10370, ATws_4_CG10480, ATws_4_CG10550, ATws_4_CG10670, ATws_4_2G19800, ATws_4_4G21670, ATws_4_2G41710, ATws_4_3G53660, ATws_4_3G32930, ATws_4_3G26100, ATws_4_2G41720, ATws_4_3G53980, ATws_4_2G17690, ATws_4_2G27940, ATws_4_4G42880, ATws_4_5G56270